A KEGG organism pathway
Organism: Jeotgalibaca dankookensis (Prokaryotes > Bacteria > Bacilli > Jeotgalibaca)
Derived from the reference map by orthology, which does not show that the pathway is active here.

[Reaction sequence 1]
1. Acetyl-[acyl-carrier protein] + Malonyl-[acyl-carrier protein] => Acetoacetyl-[acp]. Acetyl-[acyl-carrier protein] + Malonyl-[acyl-carrier protein] <=> Acetoacetyl-[acp] + CO2 + Acyl-carrier protein (R04355, EC 2.3.1.179). Catalysed by 3-oxoacyl-[acyl-carrier-protein] synthase II: fabF (BW727_100891).
2. Acetoacetyl-[acp] => (3R)-3-Hydroxybutanoyl-[acyl-carrier protein]. (3R)-3-Hydroxybutanoyl-[acyl-carrier protein] + NADP+ <=> Acetoacetyl-[acp] + NADPH + H+ (R04533, EC 1.1.1.100). Catalysed by 3-oxoacyl-[acyl-carrier protein] reductase: fabG_1 (BW727_100620), fabG_2 (BW727_100892).
3. (3R)-3-Hydroxybutanoyl-[acyl-carrier protein] => But-2-enoyl-[acyl-carrier protein]. (3R)-3-Hydroxybutanoyl-[acyl-carrier protein] <=> But-2-enoyl-[acyl-carrier protein] + H2O (R04428, EC 4.2.1.59). Catalysed by 3-hydroxyacyl-[acyl-carrier-protein] dehydratase: fabZ (BW727_100889).
4. But-2-enoyl-[acyl-carrier protein] => Butyryl-[acp]. Butyryl-[acp] + NAD+ <=> But-2-enoyl-[acyl-carrier protein] + NADH + H+ (R04429, EC 1.3.1.9). Catalysed by enoyl-[acyl-carrier protein] reductase / trans-2-enoyl-CoA reductase (NAD+): fabV (BW727_101649); enoyl-[acyl-carrier protein] reductase II: BW727_100894.
5. Butyryl-[acp] + Malonyl-[acyl-carrier protein] => 3-Oxohexanoyl-[acp]. Butyryl-[acp] + Malonyl-[acyl-carrier protein] <=> 3-Oxohexanoyl-[acp] + CO2 + Acyl-carrier protein (R04952, EC 2.3.1.179). Catalysed by 3-oxoacyl-[acyl-carrier-protein] synthase II: fabF.
6. 3-Oxohexanoyl-[acp] => (3R)-3-Hydroxyhexanoyl-[acyl-carrier protein]. (3R)-3-Hydroxyhexanoyl-[acyl-carrier protein] + NADP+ <=> 3-Oxohexanoyl-[acp] + NADPH + H+ (R04953, EC 1.1.1.100). Catalysed by 3-oxoacyl-[acyl-carrier protein] reductase: fabG_1, fabG_2.
7. (3R)-3-Hydroxyhexanoyl-[acyl-carrier protein] => trans-Hex-2-enoyl-[acp]. (3R)-3-Hydroxyhexanoyl-[acyl-carrier protein] <=> trans-Hex-2-enoyl-[acp] + H2O (R04954, EC 4.2.1.59). Catalysed by 3-hydroxyacyl-[acyl-carrier-protein] dehydratase: fabZ.
8. trans-Hex-2-enoyl-[acp] => Hexanoyl-[acp]. Hexanoyl-[acp] + NAD+ <=> trans-Hex-2-enoyl-[acp] + NADH + H+ (R04955, EC 1.3.1.9). Catalysed by enoyl-[acyl-carrier protein] reductase / trans-2-enoyl-CoA reductase (NAD+): fabV; enoyl-[acyl-carrier protein] reductase II: BW727_100894.
9. Hexanoyl-[acp] + Malonyl-[acyl-carrier protein] => 3-Oxooctanoyl-[acp]. Hexanoyl-[acp] + Malonyl-[acyl-carrier protein] <=> 3-Oxooctanoyl-[acp] + CO2 + Acyl-carrier protein (R04957, EC 2.3.1.179). Catalysed by 3-oxoacyl-[acyl-carrier-protein] synthase II: fabF.
10. 3-Oxooctanoyl-[acp] => (3R)-3-Hydroxyoctanoyl-[acyl-carrier protein]. (3R)-3-Hydroxyoctanoyl-[acyl-carrier protein] + NADP+ <=> 3-Oxooctanoyl-[acp] + NADPH + H+ (R04536, EC 1.1.1.100). Catalysed by 3-oxoacyl-[acyl-carrier protein] reductase: fabG_1, fabG_2.
11. (3R)-3-Hydroxyoctanoyl-[acyl-carrier protein] => trans-Oct-2-enoyl-[acp]. (3R)-3-Hydroxyoctanoyl-[acyl-carrier protein] <=> trans-Oct-2-enoyl-[acp] + H2O (R04537, EC 4.2.1.59). Catalysed by 3-hydroxyacyl-[acyl-carrier-protein] dehydratase: fabZ.
12. trans-Oct-2-enoyl-[acp] => Octanoyl-[acp]. Octanoyl-[acp] + NAD+ <=> trans-Oct-2-enoyl-[acp] + NADH + H+ (R04958, EC 1.3.1.9). Catalysed by enoyl-[acyl-carrier protein] reductase / trans-2-enoyl-CoA reductase (NAD+): fabV; enoyl-[acyl-carrier protein] reductase II: BW727_100894.
13. Octanoyl-[acp] + Malonyl-[acyl-carrier protein] => 3-Oxodecanoyl-[acp]. Octanoyl-[acp] + Malonyl-[acyl-carrier protein] <=> 3-Oxodecanoyl-[acp] + CO2 + Acyl-carrier protein (R04960, EC 2.3.1.179). Catalysed by 3-oxoacyl-[acyl-carrier-protein] synthase II: fabF.
14. 3-Oxodecanoyl-[acp] => (3R)-3-Hydroxydecanoyl-[acyl-carrier protein]. (3R)-3-Hydroxydecanoyl-[acyl-carrier protein] + NADP+ <=> 3-Oxodecanoyl-[acp] + NADPH (R04534, EC 1.1.1.100). Catalysed by 3-oxoacyl-[acyl-carrier protein] reductase: fabG_1, fabG_2.
15. (3R)-3-Hydroxydecanoyl-[acyl-carrier protein] => trans-Dec-2-enoyl-[acp]. (3R)-3-Hydroxydecanoyl-[acyl-carrier protein] <=> trans-Dec-2-enoyl-[acp] + H2O (R04535, EC 4.2.1.59). Catalysed by 3-hydroxyacyl-[acyl-carrier-protein] dehydratase: fabZ.
16. trans-Dec-2-enoyl-[acp] => Decanoyl-[acp]. Decanoyl-[acp] + NAD+ <=> trans-Dec-2-enoyl-[acp] + NADH + H+ (R04961, EC 1.3.1.9). Catalysed by enoyl-[acyl-carrier protein] reductase / trans-2-enoyl-CoA reductase (NAD+): fabV; enoyl-[acyl-carrier protein] reductase II: BW727_100894.
17. Decanoyl-[acp] + Malonyl-[acyl-carrier protein] => 3-Oxododecanoyl-[acp]. Decanoyl-[acp] + Malonyl-[acyl-carrier protein] <=> 3-Oxododecanoyl-[acp] + CO2 + Acyl-carrier protein (R04963, EC 2.3.1.179). Catalysed by 3-oxoacyl-[acyl-carrier-protein] synthase II: fabF.
18. 3-Oxododecanoyl-[acp] => (3R)-3-Hydroxydodecanoyl-[acyl-carrier protein]. (3R)-3-Hydroxydodecanoyl-[acyl-carrier protein] + NADP+ <=> 3-Oxododecanoyl-[acp] + NADPH + H+ (R04964, EC 1.1.1.100). Catalysed by 3-oxoacyl-[acyl-carrier protein] reductase: fabG_1, fabG_2.
19. (3R)-3-Hydroxydodecanoyl-[acyl-carrier protein] => trans-Dodec-2-enoyl-[acp]. (3R)-3-Hydroxydodecanoyl-[acyl-carrier protein] <=> trans-Dodec-2-enoyl-[acp] + H2O (R04965, EC 4.2.1.59). Catalysed by 3-hydroxyacyl-[acyl-carrier-protein] dehydratase: fabZ.
20. trans-Dodec-2-enoyl-[acp] => Dodecanoyl-[acyl-carrier protein]. Dodecanoyl-[acyl-carrier protein] + NAD+ <=> trans-Dodec-2-enoyl-[acp] + NADH + H+ (R04724, EC 1.3.1.9). Catalysed by enoyl-[acyl-carrier protein] reductase / trans-2-enoyl-CoA reductase (NAD+): fabV; enoyl-[acyl-carrier protein] reductase II: BW727_100894.
21. Dodecanoyl-[acyl-carrier protein] + Malonyl-[acyl-carrier protein] => 3-Oxotetradecanoyl-[acp]. Dodecanoyl-[acyl-carrier protein] + Malonyl-[acyl-carrier protein] <=> 3-Oxotetradecanoyl-[acp] + CO2 + Acyl-carrier protein (R04726, EC 2.3.1.179). Catalysed by 3-oxoacyl-[acyl-carrier-protein] synthase II: fabF.
22. 3-Oxotetradecanoyl-[acp] => (3R)-3-Hydroxytetradecanoyl-[acyl-carrier protein]. (3R)-3-Hydroxytetradecanoyl-[acyl-carrier protein] + NADP+ <=> 3-Oxotetradecanoyl-[acp] + NADPH + H+ (R04566, EC 1.1.1.100). Catalysed by 3-oxoacyl-[acyl-carrier protein] reductase: fabG_1, fabG_2.
23. (3R)-3-Hydroxytetradecanoyl-[acyl-carrier protein] => trans-Tetradec-2-enoyl-[acp]. (3R)-3-Hydroxytetradecanoyl-[acyl-carrier protein] <=> trans-Tetradec-2-enoyl-[acp] + H2O (R04568, EC 4.2.1.59). Catalysed by 3-hydroxyacyl-[acyl-carrier-protein] dehydratase: fabZ.
24. trans-Tetradec-2-enoyl-[acp] => Tetradecanoyl-[acp]. Tetradecanoyl-[acp] + NAD+ <=> trans-Tetradec-2-enoyl-[acp] + NADH + H+ (R04966, EC 1.3.1.9). Catalysed by enoyl-[acyl-carrier protein] reductase / trans-2-enoyl-CoA reductase (NAD+): fabV; enoyl-[acyl-carrier protein] reductase II: BW727_100894.
25. Tetradecanoyl-[acp] + Malonyl-[acyl-carrier protein] => 3-Oxohexadecanoyl-[acp]. Tetradecanoyl-[acp] + Malonyl-[acyl-carrier protein] <=> 3-Oxohexadecanoyl-[acp] + CO2 + Acyl-carrier protein (R04968, EC 2.3.1.179). Catalysed by 3-oxoacyl-[acyl-carrier-protein] synthase II: fabF.
26. 3-Oxohexadecanoyl-[acp] => (3R)-3-Hydroxypalmitoyl-[acyl-carrier protein]. (3R)-3-Hydroxypalmitoyl-[acyl-carrier protein] + NADP+ <=> 3-Oxohexadecanoyl-[acp] + NADPH + H+ (R04543, EC 1.1.1.100). Catalysed by 3-oxoacyl-[acyl-carrier protein] reductase: fabG_1, fabG_2.
27. (3R)-3-Hydroxypalmitoyl-[acyl-carrier protein] => trans-Hexadec-2-enoyl-[acp]. (3R)-3-Hydroxypalmitoyl-[acyl-carrier protein] <=> trans-Hexadec-2-enoyl-[acp] + H2O (R04544, EC 4.2.1.59). Catalysed by 3-hydroxyacyl-[acyl-carrier-protein] dehydratase: fabZ.
28. trans-Hexadec-2-enoyl-[acp] => Hexadecanoyl-[acp]. Hexadecanoyl-[acp] + NAD+ <=> trans-Hexadec-2-enoyl-[acp] + NADH + H+ (R04969, EC 1.3.1.9). Catalysed by enoyl-[acyl-carrier protein] reductase / trans-2-enoyl-CoA reductase (NAD+): fabV; enoyl-[acyl-carrier protein] reductase II: BW727_100894.

[Reaction sequence 2 (genes listed for only part of it)]
1. Acetyl-CoA => Malonyl-CoA. ATP + Acetyl-CoA + HCO3- <=> ADP + Orthophosphate + Malonyl-CoA (R00742, EC 6.4.1.2). Catalysed by acetyl-CoA carboxylase, biotin carboxylase subunit: accC (BW727_100888); acetyl-CoA carboxylase carboxyl transferase subunit alpha: accA (BW727_100886); acetyl-CoA carboxylase carboxyl transferase subunit beta: accD (BW727_100887); acetyl-CoA carboxylase biotin carboxyl carrier protein: accB (BW727_100890).
2. Malonyl-CoA => Malonyl-[acyl-carrier protein]. Malonyl-CoA + Acyl-carrier protein <=> CoA + Malonyl-[acyl-carrier protein] (R01626, EC 2.3.1.39). Catalysed by [acyl-carrier-protein] S-malonyltransferase: fabD (BW727_100893).
3. From the substrate of step 1: Acetyl-CoA => Acetyl-[acyl-carrier protein]. Reaction R01624. No gene is listed for this step.
4. Acetyl-[acyl-carrier protein] + Malonyl-[acyl-carrier protein] => Acetoacetyl-[acp]. Reaction R04355 (fabF), as in step 1 of reaction sequence 1.
- Alternative to steps 3-4: Acetyl-CoA + Malonyl-[acyl-carrier protein] => Acetoacetyl-[acp]. Acetyl-CoA + Malonyl-[acyl-carrier protein] <=> Acetoacetyl-[acp] + CoA + CO2 (R10707, EC 2.3.1.180). Catalysed by 3-oxoacyl-[acyl-carrier-protein] synthase III: fabH (BW727_100896).

[Further reactions]
- 3-Oxohexanoyl-CoA <=> Butanoyl-CoA + Acetyl-CoA. Acetyl-CoA + Butanoyl-CoA <=> CoA + 3-Oxohexanoyl-CoA (R01177, EC 2.3.1.9). Catalysed by acetyl-CoA C-acetyltransferase: thlA (BW727_101415).
- Acetoacetyl-CoA <=> Acetyl-CoA. 2 Acetyl-CoA <=> CoA + Acetoacetyl-CoA (R00238, EC 2.3.1.9). Catalysed by acetyl-CoA C-acetyltransferase: thlA.
- Hexadecanoyl-[acp] => 3-Oxostearoyl-[acp]. Hexadecanoyl-[acp] + Malonyl-[acyl-carrier protein] <=> 3-Oxostearoyl-[acp] + Acyl-carrier protein + CO2 (R07762, EC 2.3.1.179). Catalysed by 3-oxoacyl-[acyl-carrier-protein] synthase II: fabF.
- 3-Oxostearoyl-[acp] => (3R)-3-Hydroxyoctadecanoyl-[acyl-carrier protein]. 3-Oxostearoyl-[acp] + NADPH + H+ <=> (3R)-3-Hydroxyoctadecanoyl-[acyl-carrier protein] + NADP+ (R07763, EC 1.1.1.100). Catalysed by 3-oxoacyl-[acyl-carrier protein] reductase: fabG_1, fabG_2.
- (3R)-3-Hydroxyoctadecanoyl-[acyl-carrier protein] => (2E)-Octadecenoyl-[acp]. (3R)-3-Hydroxyoctadecanoyl-[acyl-carrier protein] <=> (2E)-Octadecenoyl-[acp] + H2O (R07764, EC 2.3.1.-, 4.2.1.-). Catalysed by 3-hydroxyacyl-[acyl-carrier-protein] dehydratase: fabZ.
- (2E)-Octadecenoyl-[acp] => Octadecanoyl-[acyl-carrier protein]. (2E)-Octadecenoyl-[acp] + NADH + H+ <=> Octadecanoyl-[acyl-carrier protein] + NAD+ (R07765, EC 1.3.1.9). Catalysed by enoyl-[acyl-carrier protein] reductase II: BW727_100894.

This pathway is Fatty acid metabolism - Jeotgalibaca dankookensis.
KEGG pathway jda01212
Class: Pathway map

[Modules complete in this genome]
- Fatty acid biosynthesis, initiation (M00082)
- Fatty acid biosynthesis, elongation (M00083)
